KBase model GCF_000026125.1: Sulfur metabolism
Organism: Herminiimonas arsenicoxydans
3 reactions and 2 genes.
The model file names no subsystems; reactions are grouped by the subsystem or pathway that their identifiers have in BiGG, VMH, KEGG or MetaCyc, so a group may be only a fragment of its pathway.

1. AMP,sulfite:thioredoxin-disulfide oxidoreductase(adenosine-5'-phosphosulfate-forming) (rxn05256_c0), EC 1.8.4.10
   APS + trdrd → AMP + H+ + Sulfite + trdox  (cytosol)
   Genes: HEAR_RS11115
   KEGG R07176

2. hydrogen-sulfide:NADP+ oxidoreductase (rxn00623_c0), EC 1.8.1.2, 1.8.2.2
   3 H2O + 3 NADP + H2S ⇌ 3 NADPH + 3 H+ + Sulfite  (cytosol)
   Genes: HEAR_RS11105
   KEGG R00858

3. adenosine 3',5'-bisphosphate,sulfite:oxidized-thioredoxin oxidoreductase (3'-phosphoadenosine-5'-phosphosulfate -forming) (rxn05239_c0), EC 1.8.4.8
   3-phosphoadenylylsulfate + trdrd → Adenosine 3-5-bisphosphate + H+ + Sulfite + trdox  (cytosol)
   Genes: HEAR_RS11115
   KEGG R02021

Genes: HEAR_RS11115, HEAR_RS11105